One subsystem of AGORA2 Salmonella enterica subsp enterica serovar Enteritidis str 17927, a genome-scale metabolic model of Salmonella enterica subsp enterica serovar Enteritidis str 17927, version 2.01: 38 reactions and 64 genes.

1. 6-phospho-beta-glucosidase, EC 3.2.1.86
   H2O + Salicin 6-phosphate => 2-(Hydroxymethyl)phenol + D-Glucose 6-phosphate  (cytosol)
   Genes: WP_000078780.1 or WP_001270471.1 or SEEE7927_RS36415 or WP_001230141.1
   MetaNetX MNXR68225

2. alpha-D-Glucose 6-phosphate ketol-isomerase, EC 5.3.1.9
   D-Glucose 6-phosphate <=> beta-D-glucose 6-phosphate  (cytosol)
   Genes: WP_000790036.1 or SEEE7927_RS44515
   MetaNetX MNXR69084

3. beta-D-Glucose 6-phosphate ketol-isomerase, EC 5.3.1.9
   beta-D-glucose 6-phosphate <=> D-Fructose 6-phosphate  (cytosol)
   Genes: SEEE7927_RS44515 or WP_000790036.1
   MetaNetX MNXR82946

4. Phosphofructokinase, EC 2.7.1.11
   ATP + D-Fructose 6-phosphate => ADP + D-Fructose 1,6-bisphosphate + H+  (cytosol)
   Genes: 984212.3.3419_22.peg or 984212.3.4232_23.peg
   MetaNetX MNXR102507

5. Fructose-Bisphosphate Aldolase, EC 4.1.2.13
   D-Fructose 1,6-bisphosphate <=> Dihydroxyacetone phosphate + Glyceraldehyde 3-phosphate  (cytosol)
   Genes: 984212.3.2587_5.peg or 984212.3.3594_4.peg
   Rhea 14732; KEGG R01068; MetaNetX MNXR99459

6. Triose-Phosphate Isomerase, EC 5.3.1.1
   Dihydroxyacetone phosphate <=> Glyceraldehyde 3-phosphate  (cytosol)
   Genes: 984212.3.3398_45.peg
   KEGG R01015; MetaNetX MNXR104918

7. Glyceraldehyde-3-Phosphate Dehydrogenase, EC 1.2.1.12, 1.2.1.59
   Glyceraldehyde 3-phosphate + NAD+ + phosphate <=> 3-Phospho-D-glyceroyl phosphate + H+ + NADH  (cytosol)
   Genes: 984212.3.2775_11.peg or 984212.3.2776_11.peg
   Rhea 10303; KEGG R01061; MetaNetX MNXR100040

8. Acylphosphatase, EC 3.6.1.7
   3-Phospho-D-glyceroyl phosphate + H2O => 3-Phospho-D-glycerate + H+ + phosphate  (cytosol)
   Genes: SEEE7927_RS26445
   KEGG R01515; MetaNetX MNXR95410

9. Phosphoglycerate Kinase, EC 2.7.2.3
   3-Phospho-D-glycerate + ATP <=> 3-Phospho-D-glyceroyl phosphate + ADP  (cytosol)
   Genes: 984212.3.2588_30.peg
   Rhea 14804; KEGG R01512; MetaNetX MNXR102538

10. Diphosphoglyceromutase, EC 5.4.2.4
   3-Phospho-D-glyceroyl phosphate <=> 2,3-bisphosphonato-D-glycerate(5-) + H+  (cytosol)
   Genes: WP_001103643.1 or SEEE7927_RS41290 or SEEE7927_RS41400
   MetaNetX MNXR97765

11. D-Glyceraldehyde-3-phosphate:NADP+ oxidoreductase(phosphorylating), EC 1.2.1.13, 1.2.1.59
   Glyceraldehyde 3-phosphate + NADP+ + phosphate <=> 3-Phospho-D-glyceroyl phosphate + H+ + NADPH  (cytosol)
   Genes: 984212.3.1010_12.peg or 984212.3.3331_12.peg
   MetaNetX MNXR50925

12. Phosphoglycerate Mutase, EC 5.4.2.1, 5.4.2.11, 5.4.2.12
   D-Glycerate 2-phosphate <=> 3-Phospho-D-glycerate  (cytosol)
   Genes: 984212.3.1078_33.peg or 984212.3.4024_34.peg or 984212.3.4248_33.peg
   Rhea 15904; KEGG R01518; MetaNetX MNXR102547

13. Fructose-Bisphosphatase, EC 3.1.3.11
   D-Fructose 1,6-bisphosphate + H2O => D-Fructose 6-phosphate + phosphate  (cytosol)
   Genes: 984212.3.3394_10.peg or 984212.3.4515_8.peg
   MetaNetX MNXR99465

14. Glucose-6-Phosphate Isomerase, EC 5.3.1.9
   D-Glucose 6-phosphate <=> D-Fructose 6-phosphate  (cytosol)
   Genes: 984212.3.4317_27.peg
   MetaNetX MNXR102535

15. Phosphoglucomutase, EC 5.4.2.2, 5.4.2.5, 5.4.2.8
   D-Glucose 1-phosphate <=> D-Glucose 6-phosphate  (cytosol)
   Genes: SEEE7927_RS33400
   KEGG R08639; MetaNetX MNXR102548

16. Salicin 6 phosphate glucohydrolase, EC 3.2.1.86
   H2O + Salicin 6-phosphate => 2-(Hydroxymethyl)phenol + beta-D-glucose 6-phosphate  (cytosol)
   Genes: (WP_001230141.1 or WP_000078780.1 or WP_001270471.1 or SEEE7927_RS36415) or (SEEE7927_RS36415 or WP_000078780.1 or WP_001270471.1 or WP_001230141.1)
   MetaNetX MNXR54928

17. Arbutin 6-phosphate glucohydrolase, EC 3.2.1.86
   Arbutin 6-phosphate + H2O => D-Glucose 6-phosphate + Hydroquinone  (cytosol)
   Genes: WP_000078780.1 or WP_001270471.1 or SEEE7927_RS36415 or WP_001230141.1
   MetaNetX MNXR80352

18. Arbutin 6-phosphate glucohydrolase, EC 3.2.1.86
   Arbutin 6-phosphate + H2O => beta-D-glucose 6-phosphate + Hydroquinone  (cytosol)
   Genes: (WP_000078780.1 or WP_001270471.1 or SEEE7927_RS36415 or WP_001230141.1) or (SEEE7927_RS36415 or WP_000078780.1 or WP_001270471.1 or WP_001230141.1)
   MetaNetX MNXR79708

19. alcohol dehydrogenase (ethanol), EC 1.1.1.1, 1.1.1.71
   Ethanol + NAD+ <=> Acetaldehyde + H+ + NADH  (cytosol)
   Genes: (WP_000645184.1 or SEEE7927_RS42520 or SEEE7927_RS45695 or SEEE7927_RS39680 or WP_000864924.1 or WP_000152558.1) or (WP_000152558.1 or WP_000864924.1 or SEEE7927_RS39680 or SEEE7927_RS45695 or SEEE7927_RS42520 or WP_000645184.1)
   Rhea 25293; KEGG R00754; MetaNetX MNXR95725

20. Aldehyde Dehydrogenase (Acetaldehyde, NAD), EC 1.2.1.3, 1.2.1.5
   Acetaldehyde + H2O + NAD+ => Acetate + 2 H+ + NADH  (cytosol)
   Genes: SEEE7927_RS36800 or WP_001097684.1 or WP_000183988.1 or WP_001286397.1
   Rhea 25297; KEGG R00710; MetaNetX MNXR95749

21. Acetyl Coenzyme A Synthetase, EC 6.2.1.1
   Acetate + ATP + CoA => Acetyl-CoA + AMP + Diphosphate  (cytosol)
   Genes: WP_000083880.1 or SEEE7927_RS44770
   Rhea 23179; KEGG R00235; MetaNetX MNXR95413

22. pyruvate dehydrogenase (dihydrolipoamide) reversible, EC 2.3.1.12
   S-Acetyldihydrolipoamide + CoA <=> Acetyl-CoA + dihydrolipoamide  (cytosol)
   Genes: SEEE7927_RS27680
   MetaNetX MNXR55828

23. pyruvate dehydrogenase (dihydrolipoamide dehydrogenase), EC 1.8.1.4
   dihydrolipoamide + NAD+ => H+ + lipoamide + NADH  (cytosol)
   Genes: SEEE7927_RS30200 or WP_000972965.1
   MetaNetX MNXR55548

24. Thiamin diphosphate carboxylase
   Acetaldehyde + Thiamine diphosphate <=> Hydroxy ethyl Thiamin diphosphate  (cytosol)
   Genes: SEEE7927_RS43735 or SEEE7927_RS43735
   MetaNetX MNXR73687

25. aldehyde dehydrogenase D glyceraldehyde NAD
   D-Glyceraldehyde + H2O + NAD+ => D-glycerate + 2 H+ + NADH  (cytosol)
   Genes: SEEE7927_RS36800 or WP_001097684.1 or WP_000183988.1 or WP_001286397.1

26. 6-phospho-beta-glucosidase, EC 3.2.1.86
   6-Phospho-beta-D-glucosyl-(1,4)-D-glucose + H2O => D-Glucose 6-phosphate + D-glucose  (cytosol)
   Genes: (WP_001230141.1 or SEEE7927_RS36415 or WP_000078780.1 or WP_001270471.1) or (WP_001230141.1 or SEEE7927_RS36415 or WP_000078780.1 or WP_001270471.1)
   MetaNetX MNXR93692

27. aldose 1-epimerase (glucose), reversible, EC 5.1.3.3
   beta D-glucose <=> D-glucose  (cytosol)
   Genes: (WP_001675324.1 or SEEE7927_RS44170) or SEEE7927_RS44185
   MetaNetX MNXR93728

28. Hexokinase (D-Glucose:ATP), EC 2.7.1.1, 2.7.1.2
   ATP + D-glucose => ADP + D-Glucose 6-phosphate + H+  (cytosol)
   Genes: WP_000170380.1 or SEEE7927_RS43725
   Rhea 17828; KEGG R00299; MetaNetX MNXR100612

29. Enolase, EC 4.2.1.11
   D-Glycerate 2-phosphate <=> H2O + Phosphoenolpyruvate  (cytosol)
   Genes: 984212.3.2456_3.peg
   Rhea 10167; KEGG R00658; MetaNetX MNXR97932

30. Pyruvate Kinase, EC 2.7.1.40
   ADP + H+ + Phosphoenolpyruvate => ATP + Pyruvate  (cytosol)
   Genes: 984212.3.2891_36.peg or 984212.3.2997_36.peg
   Rhea 18160; KEGG R00200; MetaNetX MNXR103371

31. L-Lactate Dehydrogenase, EC 1.1.1.27
   L-lactate + NAD+ <=> H+ + NADH + Pyruvate  (cytosol)
   Genes: SEEE7927_RS43065 or SEEE7927_RS43065
   Rhea 23447; KEGG R00703; MetaNetX MNXR101040

32. phosphoenolpyruvate synthase, EC 2.7.9.2
   ATP + H2O + Pyruvate => AMP + 2 H+ + Phosphoenolpyruvate + phosphate  (cytosol)
   Genes: SEEE7927_RS43980 or WP_000069336.1
   MetaNetX MNXR4414

33. fructose-1-phosphate kinase, EC 2.7.1.56
   ATP + D-Fructose 1-phosphate => ADP + D-Fructose 1,6-bisphosphate + H+  (cytosol)
   Genes: ((SEEE7927_RS40815 or WP_000091249.1) and unknown gene) or (WP_001049364.1 or SEEE7927_RS44175)
   MetaNetX MNXR2301

34. Glucose-1-phosphatase, irreversible
   D-Glucose 1-phosphate + H2O => D-glucose + phosphate  (cytosol)
   Genes: WP_000965695.1

35. glucose-1-phosphate adenylyltransferase, EC 2.7.7.27
   ATP + D-Glucose 1-phosphate + H+ => ADP alpha-D-glucoside(2-) + Diphosphate  (cytosol)
   Genes: (WP_000253995.1 or SEEE7927_RS31685) and unknown gene
   MetaNetX MNXR33815

36. ATPD-glucose 6-phosphotransferase, EC 2.7.1.1
   ATP + beta D-glucose => ADP + beta-D-glucose 6-phosphate + H+  (cytosol)
   Genes: WP_000170380.1 or SEEE7927_RS43725
   MetaNetX MNXR5673

37. 3-Phospho-D-erythronate hydro-lyase
   3-Phospho-D-erythronate <=> H2O + Phosphoenol-4-deoxy-3-tetrulosonate  (cytosol)
   Genes: WP_001255563.1 or SEEE7927_RS32380

38. Phosphofructokinase, EC 2.7.1.11
   ATP + D-Tagatose 6-phosphate => ADP + H+ + D-Tagatose 1,6-biphosphate  (cytosol)
   Genes: ((SEEE7927_RS40815 or WP_000091249.1) and unknown gene) or SEEE7927_RS40340 or (WP_001049364.1 or SEEE7927_RS44175)
   MetaNetX MNXR4173

Subsystem: Glycolysis/gluconeogenesis